A KEGG organism pathway
Organism: Brettanomyces nanus (Eukaryotes > Fungi > Ascomycetes > Pichiomycetes)
Projected from a reference pathway through KEGG orthologs, so not all of it need apply to this organism.

Reaction sequence 1
1. Pyruvate => (S)-2-Acetolactate. (S)-2-Acetolactate + CO2 <=> 2 Pyruvate (R00226, EC 2.2.1.6). Catalysed by acetolactate synthase I/II/III large subunit: ILV2 (FOA43_000702); acetolactate synthase I/III small subunit: ILV6 (FOA43_004174).
2. (S)-2-Acetolactate <=> 3-Hydroxy-3-methyl-2-oxobutanoic acid (R05071, EC 1.1.1.86). Catalysed by ketol-acid reductoisomerase: ILV5 (FOA43_004103).
3. 3-Hydroxy-3-methyl-2-oxobutanoic acid => (R)-2,3-Dihydroxy-3-methylbutanoate. (R)-2,3-Dihydroxy-3-methylbutanoate + NADP+ <=> 3-Hydroxy-3-methyl-2-oxobutanoic acid + NADPH + H+ (R04440, EC 1.1.1.86). Catalysed by ketol-acid reductoisomerase: ILV5.
- Alternative to steps 2-3: (S)-2-Acetolactate => (R)-2,3-Dihydroxy-3-methylbutanoate. (R)-2,3-Dihydroxy-3-methylbutanoate + NADP+ <=> (S)-2-Acetolactate + NADPH + H+ (R04439, EC 1.1.1.86). Catalysed by ketol-acid reductoisomerase: ILV5.
4. (R)-2,3-Dihydroxy-3-methylbutanoate => 3-Methyl-2-oxobutanoic acid. (R)-2,3-Dihydroxy-3-methylbutanoate <=> 3-Methyl-2-oxobutanoic acid + H2O (R04441, EC 4.2.1.9). Catalysed by dihydroxy-acid dehydratase: ILV3 (FOA43_003277).
5. 3-Methyl-2-oxobutanoic acid <=> L-Valine. L-Valine + 2-Oxoglutarate <=> 3-Methyl-2-oxobutanoic acid + L-Glutamate (R01214, EC 2.6.1.42). Catalysed by branched-chain amino acid aminotransferase: BAT1 (FOA43_003448).
6. New starting compound: 2-Oxobutanoate => (S)-2-Aceto-2-hydroxybutanoate. Pyruvate + 2-Oxobutanoate <=> (S)-2-Aceto-2-hydroxybutanoate + CO2 (R08648, EC 2.2.1.6). Catalysed by acetolactate synthase I/II/III large subunit: ILV2; acetolactate synthase I/III small subunit: ILV6.
7. (S)-2-Aceto-2-hydroxybutanoate <=> (R)-3-Hydroxy-3-methyl-2-oxopentanoate (R05069, EC 1.1.1.86). Catalysed by ketol-acid reductoisomerase: ILV5.
8. (R)-3-Hydroxy-3-methyl-2-oxopentanoate => (R)-2,3-Dihydroxy-3-methylpentanoate. (R)-2,3-Dihydroxy-3-methylpentanoate + NADP+ <=> (R)-3-Hydroxy-3-methyl-2-oxopentanoate + NADPH + H+ (R05068, EC 1.1.1.86). Catalysed by ketol-acid reductoisomerase: ILV5.
9. (R)-2,3-Dihydroxy-3-methylpentanoate => (S)-3-Methyl-2-oxopentanoic acid. (R)-2,3-Dihydroxy-3-methylpentanoate <=> (S)-3-Methyl-2-oxopentanoic acid + H2O (R05070, EC 4.2.1.9). Catalysed by dihydroxy-acid dehydratase: ILV3.
10. (S)-3-Methyl-2-oxopentanoic acid <=> L-Isoleucine. L-Isoleucine + 2-Oxoglutarate <=> (S)-3-Methyl-2-oxopentanoic acid + L-Glutamate (R02199, EC 2.6.1.42). Catalysed by branched-chain amino acid aminotransferase: BAT1.

Reaction sequence 2
1. Oxaloacetate + Acetyl-CoA => Citrate. Citrate + CoA <=> Acetyl-CoA + H2O + Oxaloacetate (R00351, EC 2.3.3.1). Catalysed by citrate synthase: FOA43_002972.
2. Citrate => Isocitrate. Citrate <=> cis-Aconitate + H2O (R01325, EC 4.2.1.3). Catalysed by aconitate hydratase: ACO1 (FOA43_004014). Then: Isocitrate <=> cis-Aconitate + H2O (R01900, EC 4.2.1.3). Catalysed by aconitate hydratase: ACO1. Alternatively: Citrate <=> Isocitrate (R01324, EC 4.2.1.3). Catalysed by aconitate hydratase: ACO1.
3. Isocitrate => 2-Oxoglutarate. Isocitrate + NADP+ <=> Oxalosuccinate + NADPH + H+ (R01899, EC 1.1.1.42). Catalysed by isocitrate dehydrogenase: IDP2 (FOA43_002810), IDP1 (FOA43_004504). Then: Oxalosuccinate <=> 2-Oxoglutarate + CO2 (R00268, EC 1.1.1.42). Catalysed by isocitrate dehydrogenase: IDP2, IDP1. Alternatively: Isocitrate + NADP+ <=> 2-Oxoglutarate + CO2 + NADPH + H+ (R00267, EC 1.1.1.42). Catalysed by isocitrate dehydrogenase: IDP2, IDP1. Alternatively: Isocitrate + NAD+ <=> 2-Oxoglutarate + CO2 + NADH + H+ (R00709, EC 1.1.1.41). Catalysed by isocitrate dehydrogenase (NAD+): IDH1 (FOA43_000220), IDH2 (FOA43_002295).

Reaction sequence 3
1. L-Glutamate => N-Acetyl-L-glutamate. Acetyl-CoA + L-Glutamate <=> CoA + N-Acetyl-L-glutamate (R00259, EC 2.3.1.1). Catalysed by amino-acid N-acetyltransferase: FOA43_003380; glutamate N-acetyltransferase / amino-acid N-acetyltransferase: FOA43_001045.
2. N-Acetyl-L-glutamate => N-Acetyl-L-glutamate 5-phosphate. ATP + N-Acetyl-L-glutamate <=> ADP + N-Acetyl-L-glutamate 5-phosphate (R02649, EC 2.7.2.8). Catalysed by N-acetyl-gamma-glutamyl-phosphate reductase / acetylglutamate kinase: ARG5 (FOA43_003254).
3. N-Acetyl-L-glutamate 5-phosphate => N-Acetyl-L-glutamate 5-semialdehyde. N-Acetyl-L-glutamate 5-semialdehyde + Orthophosphate + NADP+ <=> N-Acetyl-L-glutamate 5-phosphate + NADPH + H+ (R03443, EC 1.2.1.38). Catalysed by N-acetyl-gamma-glutamyl-phosphate reductase / acetylglutamate kinase: ARG5.
4. N-Acetyl-L-glutamate 5-semialdehyde => N-Acetylornithine. N-Acetylornithine + 2-Oxoglutarate <=> N-Acetyl-L-glutamate 5-semialdehyde + L-Glutamate (R02283, EC 2.6.1.11). Catalysed by acetylornithine aminotransferase: ARG8 (FOA43_002707).
5. N-Acetylornithine => L-Ornithine. N-Acetylornithine + H2O <=> Acetate + L-Ornithine (R00669, EC 3.5.1.16). Catalysed by acetylornithine deacetylase: FOA43_001838. Alternatively: N-Acetylornithine + L-Glutamate <=> L-Ornithine + N-Acetyl-L-glutamate (R02282, EC 2.3.1.35). Catalysed by glutamate N-acetyltransferase / amino-acid N-acetyltransferase: FOA43_001045.

Reaction sequence 4
1. 2-Oxoglutarate + Acetyl-CoA => (R)-2-Hydroxybutane-1,2,4-tricarboxylate. Acetyl-CoA + H2O + 2-Oxoglutarate <=> (R)-2-Hydroxybutane-1,2,4-tricarboxylate + CoA (R00271, EC 2.3.3.14). Catalysed by homocitrate synthase: LYS21 (FOA43_003157).
2. (R)-2-Hydroxybutane-1,2,4-tricarboxylate => (Z)-But-1-ene-1,2,4-tricarboxylate. (R)-2-Hydroxybutane-1,2,4-tricarboxylate <=> (Z)-But-1-ene-1,2,4-tricarboxylate + H2O (R03444, EC 4.2.1.-). Catalysed by homoaconitase: ACO2 (FOA43_002978).
3. (Z)-But-1-ene-1,2,4-tricarboxylate => Homoisocitrate. Homoisocitrate <=> (Z)-But-1-ene-1,2,4-tricarboxylate + H2O (R04371, EC 4.2.1.36). Catalysed by homoaconitate hydratase: LYS4 (FOA43_001879).
4. Homoisocitrate => 2-Oxoadipate. Homoisocitrate + NAD+ <=> 2-Oxoadipate + CO2 + NADH + H+ (R01934, EC 1.1.1.87). Catalysed by homoisocitrate dehydrogenase: LYS12 (FOA43_004130).

Reaction sequence 5
1. 3-Methyl-2-oxobutanoic acid + Acetyl-CoA => alpha-Isopropylmalate. alpha-Isopropylmalate + CoA <=> Acetyl-CoA + 3-Methyl-2-oxobutanoic acid + H2O (R01213, EC 2.3.3.13). Catalysed by 2-isopropylmalate synthase: LEU4 (FOA43_000197), FOA43_004757.
2. alpha-Isopropylmalate => (2R,3S)-3-Isopropylmalate. alpha-Isopropylmalate <=> 2-Isopropylmaleate + H2O (R03968, EC 4.2.1.33). Catalysed by 3-isopropylmalate dehydratase: LEU1 (FOA43_003350). Then: (2R,3S)-3-Isopropylmalate <=> 2-Isopropylmaleate + H2O (R04001, EC 4.2.1.33). Catalysed by 3-isopropylmalate dehydratase: LEU1.
3. (2R,3S)-3-Isopropylmalate => 4-Methyl-2-oxopentanoate. (2R,3S)-3-Isopropylmalate + NAD+ <=> (2S)-2-Isopropyl-3-oxosuccinate + NADH + H+ (R04426, EC 1.1.1.85). Catalysed by 3-isopropylmalate dehydrogenase: LEU2 (FOA43_003109). Then: 4-Methyl-2-oxopentanoate + CO2 <=> (2S)-2-Isopropyl-3-oxosuccinate (R01652). Non-enzymatic.

Further reactions
- D-erythro-3-Methylmalate => 2-Oxobutanoate. 2-Oxobutanoate + CO2 + NADH + H+ <=> D-erythro-3-Methylmalate + NAD+ (R00994, EC 1.1.1.85). Catalysed by 3-isopropylmalate dehydrogenase: LEU2.
- L-Aspartate => 4-Phospho-L-aspartate. ATP + L-Aspartate <=> ADP + 4-Phospho-L-aspartate (R00480, EC 2.7.2.4). Catalysed by aspartate kinase: FOA43_004509.
- 4-Phospho-L-aspartate => L-Aspartate 4-semialdehyde. L-Aspartate 4-semialdehyde + Orthophosphate + NADP+ <=> 4-Phospho-L-aspartate + NADPH + H+ (R02291, EC 1.2.1.11). Catalysed by aspartate-semialdehyde dehydrogenase: HOM2 (FOA43_001038).
- 2-Oxoglutarate <=> L-Glutamate. L-Alanine + 2-Oxoglutarate <=> Pyruvate + L-Glutamate (R00258, EC 2.6.1.2). Catalysed by alanine transaminase: FOA43_000282.
- Links 2-Oxoglutarate + L-Phenylalanine and L-Glutamate + Phenylpyruvate. L-Phenylalanine + 2-Oxoglutarate <=> Phenylpyruvate + L-Glutamate (R00694, EC 2.6.1.1, 2.6.1.5, 2.6.1.57). Catalysed by aromatic amino acid aminotransferase I / 2-aminoadipate transaminase: FOA43_000076, FOA43_002087; aspartate aminotransferase, cytoplasmic: FOA43_004623; aspartate aminotransferase, mitochondrial: FOA43_000506.
- Links 2-Oxoglutarate + L-Tyrosine and L-Glutamate + 3-(4-Hydroxyphenyl)pyruvate. L-Tyrosine + 2-Oxoglutarate <=> 3-(4-Hydroxyphenyl)pyruvate + L-Glutamate (R00734, EC 2.6.1.1, 2.6.1.5, 2.6.1.57). Catalysed by aromatic amino acid aminotransferase I / 2-aminoadipate transaminase: FOA43_000076, FOA43_002087; aspartate aminotransferase, cytoplasmic: FOA43_004623; aspartate aminotransferase, mitochondrial: FOA43_000506.
- 2-Oxoglutarate => Succinyl-CoA. 2-Oxoglutarate + CoA + NAD+ <=> Succinyl-CoA + CO2 + NADH + H+ (R08549, EC 1.2.1.105). Catalysed by 2-oxoglutarate dehydrogenase E1 component: KGD1 (FOA43_003818); dihydrolipoyl dehydrogenase: LPD1 (FOA43_001580); 2-oxoglutarate dehydrogenase E2 component (dihydrolipoamide succinyltransferase): KGD2 (FOA43_004020).
- Homoisocitrate => Oxaloglutarate. Homoisocitrate + NAD+ <=> Oxaloglutarate + NADH + H+ (R04862, EC 1.1.1.87). Catalysed by homoisocitrate dehydrogenase: LYS12.
- Oxaloglutarate => 2-Oxoadipate. Oxaloglutarate <=> 2-Oxoadipate + CO2 (R01936, EC 1.1.1.87). Catalysed by homoisocitrate dehydrogenase: LYS12.
- 2-Oxoadipate => Glutaryl-CoA. 2-Oxoadipate + CoA + NAD+ <=> Glutaryl-CoA + CO2 + NADH + H+ (R01933, EC 1.2.1.-). Catalysed by dihydrolipoyl dehydrogenase: LPD1; 2-oxoglutarate dehydrogenase E2 component (dihydrolipoamide succinyltransferase): KGD2.
- 2-Oxoadipate <=> L-2-Aminoadipate. L-2-Aminoadipate + 2-Oxoglutarate <=> 2-Oxoadipate + L-Glutamate (R01939, EC 2.6.1.39). Catalysed by aromatic amino acid aminotransferase I / 2-aminoadipate transaminase: FOA43_000076, FOA43_002087.
- Pyruvate => Acetyl-CoA. Pyruvate + CoA + NAD+ <=> Acetyl-CoA + CO2 + NADH + H+ (R00209, EC 1.2.1.104). Catalysed by pyruvate dehydrogenase E1 component subunit alpha: PDA1 (FOA43_001853); pyruvate dehydrogenase E1 component subunit beta: PDB1 (FOA43_000168); dihydrolipoyl dehydrogenase: LPD1; pyruvate dehydrogenase E2 component (dihydrolipoyllysine-residue acetyltransferase): FOA43_004796.
- 3-Methyl-2-oxobutanoic acid => 2-Methylpropanoyl-CoA. 3-Methyl-2-oxobutanoic acid + CoA + NAD+ <=> 2-Methylpropanoyl-CoA + CO2 + NADH + H+ (R01210, EC 1.2.1.25). Catalysed by dihydrolipoyl dehydrogenase: LPD1.
- 2-Oxobutanoate <=> (S)-2-Aminobutanoate. (S)-2-Aminobutanoate + 2-Oxoglutarate <=> 2-Oxobutanoate + L-Glutamate (R10991, EC 2.6.1.42). Catalysed by branched-chain amino acid aminotransferase: BAT1.
- (S)-3-Methyl-2-oxopentanoic acid => (S)-2-Methylbutanoyl-CoA. (S)-3-Methyl-2-oxopentanoic acid + CoA + NAD+ <=> (S)-2-Methylbutanoyl-CoA + CO2 + NADH + H+ (R03171, EC 1.2.1.25). Catalysed by dihydrolipoyl dehydrogenase: LPD1.
- Oxaloacetate <=> L-Aspartate. L-Aspartate + 2-Oxoglutarate <=> Oxaloacetate + L-Glutamate (R00355, EC 2.6.1.1). Catalysed by aspartate aminotransferase, cytoplasmic: FOA43_004623; aspartate aminotransferase, mitochondrial: FOA43_000506.
- alpha-Isopropylmalate => (2R,3S)-3-Isopropylmalate. (2R,3S)-3-Isopropylmalate <=> alpha-Isopropylmalate (R10170, EC 4.2.1.33). Catalysed by 3-isopropylmalate dehydratase: LEU1.
- (2R,3S)-3-Isopropylmalate => 4-Methyl-2-oxopentanoate. (2R,3S)-3-Isopropylmalate + NAD+ <=> 4-Methyl-2-oxopentanoate + CO2 + NADH + H+ (R10052, EC 1.1.1.85). Catalysed by 3-isopropylmalate dehydrogenase: LEU2.
- 4-Methyl-2-oxopentanoate <=> L-Leucine. L-Leucine + 2-Oxoglutarate <=> 4-Methyl-2-oxopentanoate + L-Glutamate (R01090, EC 2.6.1.42). Catalysed by branched-chain amino acid aminotransferase: BAT1.
- 4-Methyl-2-oxopentanoate => 3-Methylbutanoyl-CoA. 4-Methyl-2-oxopentanoate + CoA + NAD+ <=> 3-Methylbutanoyl-CoA + CO2 + NADH + H+ (R01651, EC 1.2.1.25). Catalysed by dihydrolipoyl dehydrogenase: LPD1.
- L-Alanine <=> Pyruvate. L-Alanine + Glyoxylate <=> Pyruvate + Glycine (R00369, EC 2.6.1.44). Catalysed by alanine-glyoxylate transaminase / serine-glyoxylate transaminase / serine-pyruvate transaminase: FOA43_000595.
- Links 2-Oxo-5-methylthiopentanoic acid and Homomethionine. 2-Oxo-5-methylthiopentanoic acid + L-Amino acid <=> Homomethionine + 2-Oxo acid (R08622, EC 2.6.1.-). Catalysed by branched-chain amino acid aminotransferase: BAT1.
- Links 2-Oxo-6-methylthiohexanoic acid and Dihomomethionine. 2-Oxo-6-methylthiohexanoic acid + L-Amino acid <=> Dihomomethionine + 2-Oxo acid (R08626, EC 2.6.1.-). Catalysed by branched-chain amino acid aminotransferase: BAT1.

Name of this pathway: 2-Oxocarboxylic acid metabolism - Brettanomyces nanus
KEGG pathway bnn01210
Class: Pathway map

Modules complete in this genome
- Valine/isoleucine biosynthesis, pyruvate => valine / 2-oxobutanoate => isoleucine (M00019)
- Ornithine biosynthesis, glutamate => ornithine (M00028)
- Citrate cycle, first carbon oxidation, oxaloacetate => 2-oxoglutarate (M00010)
- Citrate cycle, second carbon oxidation, 2-oxoglutarate => oxaloacetate (M00011)
- Lysine biosynthesis, 2-oxoglutarate => 2-oxoadipate (M00433)
- Leucine biosynthesis, 2-oxoisovalerate => 2-oxoisocaproate (M00432)
- Pyruvate oxidation, pyruvate => acetyl-CoA (M00307)
